One subsystem of Brevundimonas-naejangsanensis (paromita98/RECONSTRUCTION-OF-GENOME-SCALE-METABOLIC-MODEL), a genome-scale metabolic model of Brevundimonas naejangsanensis: 4 reactions and 1 gene.

- H2O + (R)-S-Lactoylglutathione → H+ + GSH + D-Lactate in the cytosol. (R)-S-Lactoylglutathione hydrolase (EC 3.1.2.6, 3.1.2.8), encoded by NZ_CP032707_1_2925798_2926433.
- (R)-S-Lactoylglutathione ⇌ GSH + 2-Oxopropanal in the cytosol. (R)-S-Lactoylglutathione methylglyoxal-lyase (isomerizing) (EC 4.4.1.5), no gene assigned.
- 2 Cytochrome c3+ + D-Lactate → 2 H+ + Pyruvate + 2 Cytochrome c2+ in the cytosol. (R)-Lactate:ferricytochrome-c 2-oxidoreductase (EC 1.1.2.4), no gene assigned.
- H2O + S-(2-Hydroxyacyl)glutathione → GSH + 2-Hydroxy carboxylate in the cytosol. S-(2-Hydroxyacyl)glutathione hydrolase (EC 3.1.2.6, 3.1.2.8), encoded by NZ_CP032707_1_2925798_2926433.

Subsystem: PWY-5386-1